Galactose metabolism in Ligilactobacillus salivarius
Subsystem of Lactobacillus salivarius strain ZLS006 (Tjmoutinho/Lactobacillus), a genome-scale metabolic model of Ligilactobacillus salivarius. It holds 12 reactions and 14 genes.
The model file names no subsystems; reactions are grouped by the subsystem or pathway that their identifiers have in BiGG, VMH, KEGG or MetaCyc, so a group may be only a fragment of its pathway.

1. UTP:D-Tagatose 6-phosphate 1-phosphotransferase (rxn02316_c), EC 2.7.1.11
   UTP + D-Tagatose 6-phosphate <-> UDP + H+ + D-Tagatose 1,6-biphosphate  (cytosol)
   Genes: 1624__SBML_DOTOSBML_DOT__peg_._118 or 1624__SBML_DOTOSBML_DOT__peg_._1302

2. CTP:D-Tagatose 6-phosphate 1-phosphotransferase (rxn02315_c), EC 2.7.1.11
   CTP + D-Tagatose 6-phosphate <-> H+ + CDP + D-Tagatose 1,6-biphosphate  (cytosol)
   Genes: 1624__SBML_DOTOSBML_DOT__peg_._118 or 1624__SBML_DOTOSBML_DOT__peg_._1302

3. ATP:D-tagatose-6-phosphate 1-phosphotransferase (rxn02314_c), EC 2.7.1.11, 2.7.1.144, 2.7.1.56
   ATP + D-Tagatose 6-phosphate <-> ADP + H+ + D-Tagatose 1,6-biphosphate  (cytosol)
   Genes: 1624__SBML_DOTOSBML_DOT__peg_._1609 or 1624__SBML_DOTOSBML_DOT__peg_._923 or (1624__SBML_DOTOSBML_DOT__peg_._118 or 1624__SBML_DOTOSBML_DOT__peg_._1302) or 1624__SBML_DOTOSBML_DOT__peg_._1452

4. ITP:D-Tagatose 6-phosphate 1-phosphotransferase (rxn02317_c), EC 2.7.1.11
   ITP + D-Tagatose 6-phosphate <-> H+ + IDP + D-Tagatose 1,6-biphosphate  (cytosol)
   Genes: 1624__SBML_DOTOSBML_DOT__peg_._118 or 1624__SBML_DOTOSBML_DOT__peg_._1302

5. UDPglucose 4-epimerase (rxn00214_c), EC 5.1.3.2
   UDP-glucose <-> UDP-galactose  (cytosol)
   Genes: 1624__SBML_DOTOSBML_DOT__peg_._1451 or 1624__SBML_DOTOSBML_DOT__peg_._1990 or 1624__SBML_DOTOSBML_DOT__peg_._263 or 1624__SBML_DOTOSBML_DOT__peg_._828

6. UDP-D-galactopyranose furanomutase (rxn00358_c), EC 5.4.99.9
   UDP-galactose <-> UDP-D-galacto-1,4-furanose  (cytosol)
   Genes: 1624__SBML_DOTOSBML_DOT__peg_._230

7. UTP:alpha-D-galactose-1-phosphate uridylyltransferase (rxn00355_c), EC 2.7.7.10
   UTP + D-Galactose 1-phosphate <-> PPi + UDP-galactose  (cytosol)
   Genes: 1624__SBML_DOTOSBML_DOT__peg_._1450 or 1624__SBML_DOTOSBML_DOT__peg_._778

8. a-galactosidase (stachyose) (rxn02596_c), EC 3.2.1.22
   H2O + Stachyose -> Galactose + Melitose  (cytosol)
   Genes: 1624__SBML_DOTOSBML_DOT__peg_._1449 or 1624__SBML_DOTOSBML_DOT__peg_._804

9. melibiose galactohydrolase (rxn00817_c), EC 3.2.1.22
   H2O + Melibiose <-> D-Glucose + Galactose  (cytosol)
   Genes: 1624__SBML_DOTOSBML_DOT__peg_._1449 or 1624__SBML_DOTOSBML_DOT__peg_._804

10. ATP:D-galactose 1-phosphotransferase (rxn00808_c), EC 2.7.1.6
   ATP + Galactose <-> ADP + H+ + D-Galactose 1-phosphate  (cytosol)
   Genes: 1624__SBML_DOTOSBML_DOT__peg_._1452

11. Raffinose galactohydrolase (rxn00818_c), EC 3.2.1.22
   H2O + Melitose -> Sucrose + Galactose  (cytosol)
   Genes: 1624__SBML_DOTOSBML_DOT__peg_._1449 or 1624__SBML_DOTOSBML_DOT__peg_._804

12. rxn03838 (rxn03838_c), EC 3.2.1.22
   H2O + Manninotriose -> Galactose + Melibiose  (cytosol)
   Genes: 1624__SBML_DOTOSBML_DOT__peg_._1449 or 1624__SBML_DOTOSBML_DOT__peg_._804